One subsystem of Model Exported from COBRA Toolbox (hongzhonglu/yeast_GEM_multi_omics_analysis), a genome-scale metabolic model of Saccharomyces cerevisiae S288C: 30 reactions and 23 genes.

1. alcohol acyltransferase (hexanoyl-CoA)
   ethanol + hexanoyl-CoA ⇌ CoA + ethyl hexanoate  (cytoplasm)
   Genes: EHT1 [YBR177C] or EEB1 [YPL095C]
   Note: added for FA ester pathways (PR #190)

2. alcohol acyltransferase (octanoyl-CoA)
   ethanol + octanoyl-CoA ⇌ CoA + ethyl octanoate  (cytoplasm)
   Genes: EHT1 [YBR177C] or EEB1 [YPL095C]
   Note: added for FA ester pathways (PR #190)

3. alcohol acyltransferase (butyryl-CoA)
   ethanol + butanoyl-CoA ⇌ CoA + ethyl butanoate  (cytoplasm)
   Genes: EHT1 [YBR177C] or EEB1 [YPL095C]
   Note: added for FA ester pathways (PR #190)

4. alcohol acyltransferase (decanoyl-CoA)
   ethanol + decanoyl-CoA ⇌ CoA + ethyl decanoate  (cytoplasm)
   Genes: EHT1 [YBR177C] or EEB1 [YPL095C]
   Note: added for FA ester pathways (PR #190)

5. pyruvate decarboxylase (aldedyde-forming)
   2-oxobutanoate + H+ → CO2 + propanal  (cytoplasm)
   Genes: PDC6 [YGR087C] or PDC1 [YLR044C] or PDC5 [YLR134W]
   Note: added for FA ester pathways (PR #190)

6. aldehyde dehydrogenase (1-propanol, NAD)
   H+ + NADH + propanal → NAD + propanol  (cytoplasm)
   Genes: ADH5 [YBR145W] or SFA1 [YDL168W] or ADH1 [YOL086C]
   Note: added for FA ester pathways (PR #190)

7. aldehyde dehydrogenase (1-propanol, NADP)
   H+ + NADPH + propanal → NADP(+) + propanol  (cytoplasm)
   Genes: ADH7 [YCR105W] or YPR1 [YDR368W] or ADH6 [YMR318C]
   Note: added for FA ester pathways (PR #190)

8. aldehyde dehydrogenase
   H2O + NAD + propanal ⇌ H+ + NADH + propionate  (cytoplasm)
   Genes: ALD2 [YMR170C] or ALD3 [YMR169C] or ALD4 [YOR374W]
   Note: added for FA ester pathways (PR #190)

9. aldehyde dehydrogenase (1-propanol, NAD)
   H+ + NADH + propanal → NAD + propanol  (cytoplasm)
   Genes: ADH4 [YGL256W] or ADH3 [YMR083W]
   Note: added for FA ester pathways (PR #190)

10. 2-oxo acid decarboxylase
   4-methylthio-2-oxobutanoate + H+ ⇌ CO2 + methional  (cytoplasm)
   Genes: ARO9 [YHR137W]
   Note: added for FA ester pathways (PR #190)

11. aldehyde dehydrogenase (methionol, NAD)
   H+ + NADH + methional → NAD + methionol  (cytoplasm)
   Genes: ADH5 [YBR145W] or SFA1 [YDL168W] or ADH1 [YOL086C]
   Note: added for FA ester pathways (PR #190)

12. aldehyde dehydrogenase (methionol, NADP)
   H+ + NADPH + methional → NADP(+) + methionol  (cytoplasm)
   Genes: ADH7 [YCR105W] or YPR1 [YDR368W] or ADH6 [YMR318C]
   Note: added for FA ester pathways (PR #190)

13. aldehyde dehydrogenase (methionol, NAD)
   H+ + NADH + methional → NAD + methionol  (cytoplasm)
   Genes: ADH4 [YGL256W] or ADH3 [YMR083W]
   Note: added for FA ester pathways (PR #190)

14. pyruvate decarboxylase (hydroxy-phenyl)
   3-(4-hydroxyphenyl)pyruvate + H+ → CO2 + (4-hydroxyphenyl)acetaldehyde  (cytoplasm)
   Genes: PDC6 [YGR087C] or PDC1 [YLR044C] or PDC5 [YLR134W]
   Note: added for FA ester pathways (PR #190)

15. aldehyde dehydrogenase (tyrosol, NAD)
   H+ + NADH + (4-hydroxyphenyl)acetaldehyde → NAD + tyrosol  (cytoplasm)
   Genes: ADH5 [YBR145W] or SFA1 [YDL168W] or ADH1 [YOL086C]
   Note: added for FA ester pathways (PR #190)

16. aldehyde dehydrogenase (tyrosol, NADP)
   H+ + NADPH + (4-hydroxyphenyl)acetaldehyde → NADP(+) + tyrosol  (cytoplasm)
   Genes: ADH7 [YCR105W] or YPR1 [YDR368W] or ADH6 [YMR318C]
   Note: added for FA ester pathways (PR #190)

17. aldehyde dehydrogenase (tyrosol, NAD)
   H+ + NADH + (4-hydroxyphenyl)acetaldehyde → NAD + tyrosol  (cytoplasm)
   Genes: ADH4 [YGL256W] or ADH3 [YMR083W]
   Note: added for FA ester pathways (PR #190)

18. short-chain-fatty-acid-CoA ligase (propionate)
   ATP + CoA + propionate ⇌ AMP + diphosphate + propionyl-CoA  (cytoplasm)
   Genes: FAA1 [YOR317W] or FAA2 [YER015W] or FAA3 [YIL009W] or FAA4 [YMR246W]
   Note: added for FA ester pathways (PR #190)

19. alcohol acyltransferase (propionyl-CoA)
   ethanol + propionyl-CoA ⇌ CoA + ethyl propionate  (cytoplasm)
   Genes: EHT1 [YBR177C] or EEB1 [YPL095C]
   Note: added for FA ester pathways (PR #190)

20. ethyl-(2S)-lactate esterase, c
   (S)-lactate + ethanol + H+ ⇌ H2O + ethyl (2S)-lactate  (cytoplasm)
   Genes: IAH1 [YOR126C]
   Note: Volatile esters and polyphosphate curation (PR #337)

21. ethyl-(2R)-lactate esterase, c
   (R)-lactate + ethanol + H+ ⇌ H2O + ethyl (2R)-lactate  (cytoplasm)
   Genes: IAH1 [YOR126C]
   Note: Volatile esters and polyphosphate curation (PR #337)

22. diethyl-succinate esterase, c
   2 ethanol + 2 H+ + succinate ⇌ 2 H2O + diethyl succinate  (cytoplasm)
   Genes: IAH1 [YOR126C]
   Note: Volatile esters and polyphosphate curation (PR #337)

23. monoethyl-succinate esterase, c
   ethanol + H+ + succinate ⇌ H2O + monoethyl succinate  (cytoplasm)
   Genes: IAH1 [YOR126C]
   Note: Volatile esters and polyphosphate curation (PR #337)

24. ethyl-benzoate esterase, c
   ethanol + H+ + Benzoate ⇌ H2O + ethyl benzoate  (cytoplasm)
   Genes: IAH1 [YOR126C]
   Note: Volatile esters and polyphosphate curation (PR #337)

25. ethyl-pyruvate esterase, c
   ethanol + H+ + pyruvate ⇌ H2O + ethyl pyruvate  (cytoplasm)
   Genes: IAH1 [YOR126C]
   Note: Volatile esters and polyphosphate curation (PR #337)

26. benzyl-acetate esterase, c
   acetate + H+ + benzyl alcohol ⇌ H2O + benzyl acetate  (cytoplasm)
   Genes: IAH1 [YOR126C]
   Note: Volatile esters and polyphosphate curation (PR #337)

27. isobutyraldehyde dehydrogenase, c
   H2O + isobutyraldehyde + NAD ⇌ 2 H+ + NADH + isobutyrate  (cytoplasm)
   Genes: ALD4 [YOR374W] or ALD6 [YPL061W]
   Note: Volatile esters and polyphosphate curation (PR #337)

28. ethyl-isobutyrate esterase, c
   ethanol + H+ + isobutyrate ⇌ H2O + ethyl isobutyrate  (cytoplasm)
   Genes: IAH1 [YOR126C]
   Note: Volatile esters and polyphosphate curation (PR #337)

29. 2-methylbutanal dehydrogenase, c
   2-methylbutanal + H2O + NAD ⇌ 2 H+ + NADH + 2-methylbutyrate  (cytoplasm)
   Genes: ALD4 [YOR374W] or ALD6 [YPL061W]
   Note: Volatile esters and polyphosphate curation (PR #337)

30. ethyl-2-methylbutyrate esterase, c
   ethanol + H+ + 2-methylbutyrate ⇌ H2O + ethyl 2-methylbutyrate  (cytoplasm)
   Genes: IAH1 [YOR126C]
   Note: Volatile esters and polyphosphate curation (PR #337)

Genes: EHT1, EEB1, PDC6, PDC1, PDC5, ADH5, SFA1, ADH1, ADH4, ADH3, ADH7, YPR1, ADH6, ARO9, ALD2, ALD3, ALD4, FAA1, FAA2, FAA3, FAA4, IAH1, ALD6

Subsystem: Fatty acid ester pathway